One subsystem of GCA_900537995.1 (dienerlab/2026_strain_course), a genome-scale metabolic model of an organism or community that the file does not name: 8 reactions and 6 genes.

1. L-Aspartate:2-oxoglutarate aminotransferase, EC 2.6.1.1, 2.6.1.57, 2.6.1.27
   2-Oxoglutarate + L-Aspartate ⇌ L-Glutamate + Oxaloacetate  (cytosol)
   Genes: LR027880_1_1170 or LR027880_1_3158 or LR027880_1_3171 or LR027880_1_3347 or LR027880_1_3882
   KEGG R00355; MetaNetX MNXR96079

2. L-Phenylalanine:2-oxoglutarate aminotransferase, EC 2.6.1.1, 2.6.1.57, 2.6.1.27
   2-Oxoglutarate + L-Phenylalanine ⇌ L-Glutamate + Phenylpyruvate  (cytosol)
   Genes: LR027880_1_1170 or LR027880_1_3158 or LR027880_1_3171 or LR027880_1_3347 or LR027880_1_3882
   MetaNetX MNXR102631

3. L-Tyrosine:2-oxoglutarate aminotransferase, EC 2.6.1.1, 2.6.1.57, 2.6.1.27
   2-Oxoglutarate + L-Tyrosine ⇌ L-Glutamate + p-hydroxyphenylpyruvate  (cytosol)
   Genes: LR027880_1_1170 or LR027880_1_3158 or LR027880_1_3171 or LR027880_1_3347 or LR027880_1_3882
   KEGG R00734; MetaNetX MNXR105000

4. L-Cysteine:2-oxoglutarate aminotransferase, EC 2.6.1.1, 2.6.1.57, 2.6.1.27
   2-Oxoglutarate + L-Cysteine ⇌ L-Glutamate + Mercaptopyruvate  (cytosol)
   Genes: LR027880_1_1170 or LR027880_1_3158 or LR027880_1_3171 or LR027880_1_3347 or LR027880_1_3882
   KEGG R00895, R00896; MetaNetX MNXR96990

5. L-Cysteate:2-oxoglutarate aminotransferase, EC 2.6.1.1, 2.6.1.57, 2.6.1.27
   2-Oxoglutarate + L-Cysteate ⇌ L-Glutamate + 3-Sulfopyruvate  (cytosol)
   Genes: LR027880_1_1170 or LR027880_1_3158 or LR027880_1_3171 or LR027880_1_3347 or LR027880_1_3882
   KEGG R02433; MetaNetX MNXR95161

6. 3-Sulfino-L-alanine:2-oxoglutarate aminotransferase, EC 2.6.1.1, 2.6.1.57, 2.6.1.27
   2-Oxoglutarate + 3-Sulfinoalanine ⇌ L-Glutamate + 3-Sulfinopyruvate  (cytosol)
   Genes: LR027880_1_1170 or LR027880_1_3158 or LR027880_1_3171 or LR027880_1_3347 or LR027880_1_3882
   KEGG R02619; MetaNetX MNXR107620

7. L-erythro-4-Hydroxyglutamate:2-oxoglutarate aminotransferase, EC 2.6.1.1, 2.6.1.57, 2.6.1.27
   2-Oxoglutarate + (2S,4R)-2-amino-4-hydroxypentanedioate ⇌ L-Glutamate + (2R)-2-hydroxy-4-oxopentanedioate  (cytosol)
   Genes: LR027880_1_1170 or LR027880_1_3158 or LR027880_1_3171 or LR027880_1_3347 or LR027880_1_3882

8. L-Aspartate ammonia-lyase, EC 3.5.1.38, 3.5.1.1
   L-Aspartate → NH3 + Fumarate  (cytosol)
   Genes: LR027880_1_1549
   KEGG R00490; MetaNetX MNXR96099

Subsystem: L-glutamate degradation II